One subsystem of HOT1A3_ProkkaAnnotation_gapfill_model_SEED_model (wosnat/HOT1A3-model), a genome-scale metabolic model of an organism or community that the file does not name: 6 reactions and 7 genes.
The model file names no subsystems; reactions are grouped by the subsystem or pathway that their identifiers have in BiGG, VMH, KEGG or MetaCyc, so a group may be only a fragment of its pathway.

1. RXN-10654, EC 2.3.1.41
   2 H+ + Malonyl-acyl-carrierprotein- + Cis-Delta5-dodecenoyl-ACPs -> CO2 + ACP + 3-oxo-cis-D7-tetradecenoyl-ACPs  (cytosol_0)
   Genes: ACZ81_RS12335

2. RXN-10655, EC 1.1.1.100
   NADPH + 3-oxo-cis-D7-tetradecenoyl-ACPs <-> NADP + H+ + 3-hydroxy-cis-D7-tetraecenoyl-ACPs  (cytosol_0)
   Genes: ACZ81_RS07930 or ACZ81_RS05950 or ACZ81_RS08565 or ACZ81_RS12200

3. RXN-10656, EC 4.2.1.59
   3-hydroxy-cis-D7-tetraecenoyl-ACPs -> H2O + Trans-D3-cis-D7-tetradecenoyl-ACPs  (cytosol_0)
   Genes: ACZ81_RS10285 or ACZ81_RS04880

4. RXN-10658, EC 2.3.1.41
   2 H+ + Malonyl-acyl-carrierprotein- + Cis-Delta7-tetradecenoyl-ACPs -> CO2 + ACP + 3-oxo-cis-D9-hexadecenoyl-ACPs  (cytosol_0)
   Genes: ACZ81_RS12335

5. RXN-10659, EC 1.1.1.100
   NADPH + 3-oxo-cis-D9-hexadecenoyl-ACPs <-> NADP + 3-hydroxy-cis-D9-hexaecenoyl-ACPs  (cytosol_0)
   Genes: ACZ81_RS05950 or ACZ81_RS08565 or ACZ81_RS12200 or ACZ81_RS07930

6. RXN-10660, EC 4.2.1.59
   3-hydroxy-cis-D9-hexaecenoyl-ACPs -> H2O + O-[S-(2E,9Z-hexadecadienoylpantetheine)-4'-phosphoryl]-L-serine residue  (cytosol_0)
   Genes: ACZ81_RS10285 or ACZ81_RS04880

Subsystem: palmitoleate biosynthesis I (from (5Z)-dodec-5-enoate)